Pantothenate and CoA biosynthesis in Zobellia galactanivorans (strain DSM 12802 / CIP 106680 / NCIMB 13871 / Dsij)
Subsystem of Path2Models BMID000000140290, a genome-scale metabolic model of Zobellia galactanivorans (strain DSM 12802 / CIP 106680 / NCIMB 13871 / Dsij). It holds 18 reactions and 15 genes.
The model assigns no subsystems; reactions are grouped by the KEGG pathway of their KEGG reaction, so a group may be only a fragment of its pathway. Arrows are two-way because the pipeline did not curate directions.

reaction | equation | compartment | EC | gene rule | PMID
MNXR392_i: pyruvate:pyruvate acetaldehydetransferase (decarboxylating) | H(+) + 2 pyruvate <=> CO(2) + 2-acetyllactate | intracellular | 2.2.1.6, 4.1.3.18 | zobellia_4568 or zobellia_4570 | -
MNXR3145_i: 2,3-Dihydroxy-3-methylbutanoate:NADP+ oxidoreductase (isomerizing) | H(+) + 2-acetyllactate + NADPH <=> NADP(+) + 2,3-dihydroxy-3-methylbutanoate | intracellular | 1.1.1.86 | zobellia_4567 | -
MNXR1535_i: 2,3-Dihydroxy-3-methylbutanoate hydro-lyase | 2,3-dihydroxy-3-methylbutanoate <=> H2O + 3-methyl-2-oxobutanoate | intracellular | 4.2.1.9 | zobellia_1603 or zobellia_4571 | -
MNXR32586_i: L-Valine:2-oxoglutarate aminotransferase | 3-methyl-2-oxobutanoate + L-glutamate <=> L-valine zwitterion + 2-oxoglutarate | intracellular | 2.6.1.42, 2.6.1.6 | zobellia_2819 or zobellia_3959 | -
MNXR3626_i: 5,10-Methylenetetrahydrofolate:3-methyl-2-oxobutanoate hydroxymethyltransferase | (6R)-5,10-methylenetetrahydrofolate + H2O + 3-methyl-2-oxobutanoate <=> (6S)-5,6,7,8-tetrahydrofolate + 2-dehydropantoate | intracellular | 2.1.2.11 | zobellia_4717 | -
MNXR1788_i: (R)-Pantoate:NADP+ 2-oxidoreductase | H(+) + NADPH + 2-dehydropantoate <=> NADP(+) + (R)-pantoate | intracellular | 1.1.1.169 | zobellia_784 | -
MNXR4088_i: (R)-Pantoate:beta-alanine ligase (AMP-forming) | H(+) + diphosphate(3-) + AMP + (R)-pantothenate <=> beta-alanine zwitterion + ATP + (R)-pantoate | intracellular | 6.3.2.1 | zobellia_1411 | -
MNXR855_i: L-aspartate 1-carboxy-lyase (beta-alanine-forming) | H(+) + L-aspartate(1-) <=> CO(2) + beta-alanine zwitterion | intracellular | 4.1.1.11, 4.1.1.15 | zobellia_1412 | -
MNXR6078_i: Pantothenate amidohydrolase | H2O + (R)-pantothenate <=> beta-alanine zwitterion + (R)-pantoate | intracellular | 3.5.1.22 | zobellia_1411 | -
MNXR4382_i: N-[(R)-4'-Phosphopantothenoyl]-L-cysteine carboxy-lyase | H(+) + N-[(R)-4-phosphonatopantothenoyl]-L-cysteinate <=> CO(2) + D-pantetheine 4'-phosphate | intracellular | 4.1.1.36 | zobellia_4766 | -
MNXR5843_i: ATP:pantothenate 4'-phosphotransferase | H(+) + D-pantetheine 4'-phosphate + ADP <=> pantetheine + ATP | intracellular | 2.7.1.33, 2.7.1.34 | zobellia_1199 | -
MNXR4514_i: ATP:pantetheine-4'-phosphate adenylyltransferase | H(+) + ATP + D-pantetheine 4'-phosphate <=> diphosphate(3-) + 3'-dephospho-CoA(2-) | intracellular | 2.7.7.3 | zobellia_684 | -
MNXR1772_i: ATP:dephospho-CoA 3'-phosphotransferase | H(+) + CoA + ADP <=> ATP + 3'-dephospho-CoA(2-) | intracellular | 2.7.1.24 | zobellia_4760 | -
MNXR1773_i: Dephospho-CoA nucleotidohydrolase | H2O + 3'-dephospho-CoA(2-) <=> 2 H(+) + AMP + D-pantetheine 4'-phosphate | intracellular | 3.6.1.9 | zobellia_684 | -
MNXR4401_i: (R)-4'-Phosphopantothenate:L-cysteine ligase | H(+) + diphosphate(3-) + AMP + N-[(R)-4-phosphonatopantothenoyl]-L-cysteinate <=> ATP + (R)-4'-phosphopantothenate + L-cysteine zwitterion | intracellular | 6.3.2.5 | zobellia_4766 | -
MNXR4400_i: (R)-4'-Phosphopantothenate:L-cysteine ligase | (R)-4'-phosphopantothenate + L-cysteine zwitterion + CTP(3-) <=> H(+) + diphosphate(3-) + CMP + N-[(R)-4-phosphonatopantothenoyl]-L-cysteinate | intracellular | 6.3.2.5 | zobellia_4766 | -
MNXR15661_i: ATP:pantothenate 4'-phosphotransferase | H(+) + N-[(R)-4-phosphonatopantothenoyl]-L-cysteinate + ADP <=> ATP + N-[(R)-pantothenoyl]-L-cysteinate | intracellular | 2.7.1.33 | zobellia_1199 | -
MNXR4362_i: ATP:pantothenate 4'-phosphotransferase | H(+) + (R)-4'-phosphopantothenate + ADP <=> ATP + (R)-pantothenate | intracellular | 2.7.1.33 | zobellia_1199 | -

Genes: zobellia_2819, zobellia_3959, zobellia_1603, zobellia_4571, zobellia_4568, zobellia_4570, zobellia_1411, zobellia_1412, zobellia_4760, zobellia_1199, zobellia_4766, zobellia_784, zobellia_4717, zobellia_4567, zobellia_684